# Nicotinate and nicotinamide metabolism - Pseudomonas putida KT2440
KEGG pathway ppu00760
Organism: Pseudomonas putida KT2440 (Prokaryotes > Bacteria > other Gammaproteobacteria > Pseudomonas)
Projected from a reference pathway through KEGG orthologs, so not all of it need apply to this organism.
Class: Metabolism > Metabolism of cofactors and vitamins

Nicotinate degradation, nicotinate => fumarate (module M00622, complete in this genome)
(1) Nicotinate => 6-Hydroxynicotinate. Nicotinate + H2O + 2 Ferricytochrome <=> 6-Hydroxynicotinate + 2 Ferrocytochrome + 2 H+ (R09473, EC 1.17.2.1). Catalysed by nicotinate dehydrogenase subunit A: nicA (PP_3947); nicotinate dehydrogenase subunit B: nicB (PP_3948).
(2) 6-Hydroxynicotinate => 2,5-Dihydroxypyridine. 6-Hydroxynicotinate + NADH + Oxygen + H+ <=> 2,5-Dihydroxypyridine + NAD+ + CO2 + H2O (R08764, EC 1.14.13.114). Catalysed by 6-hydroxynicotinate 3-monooxygenase: nicC (PP_3944).
(3) 2,5-Dihydroxypyridine => N-Formylmaleamic acid. 2,5-Dihydroxypyridine + Oxygen <=> N-Formylmaleamic acid (R09125, EC 1.13.11.9). Catalysed by 2,5-dihydroxypyridine 5,6-dioxygenase: nicX (PP_3945).
(4) N-Formylmaleamic acid => Maleamate. N-Formylmaleamic acid + H2O <=> Maleamate + Formate (R09126, EC 3.5.1.106). Catalysed by N-formylmaleamate deformylase: nicD (PP_3943).
(5) Maleamate => Maleic acid. Maleic acid + Ammonia <=> Maleamate + H2O (R03540, EC 3.5.1.107). Catalysed by maleamate amidohydrolase: nicF (PP_3941).
(6) Maleic acid <=> Fumarate (R01087, EC 5.2.1.1). Catalysed by maleate isomerase: nicE (PP_3942).

NAD biosynthesis, aspartate => quinolinate => NAD (module M00115, complete in this genome)
(1) L-Aspartate => Iminoaspartate. L-Aspartate + Oxygen <=> Iminoaspartate + Hydrogen peroxide (R00481, EC 1.4.3.16). Catalysed by L-aspartate oxidase: nadB (PP_1426).
(2) Iminoaspartate => Quinolinate. Quinolinate + 2 H2O + Orthophosphate <=> Iminoaspartate + Glycerone phosphate (R04292, EC 2.5.1.72). Catalysed by quinolinate synthase: nadA (PP_1231).
(3) Quinolinate => Nicotinate D-ribonucleotide. Nicotinate D-ribonucleotide + Diphosphate + CO2 <=> Quinolinate + 5-Phospho-alpha-D-ribose 1-diphosphate (R03348, EC 2.4.2.19). Catalysed by nicotinate-nucleotide pyrophosphorylase (carboxylating): nadC (PP_0787).
(4) Nicotinate D-ribonucleotide <=> Deamino-NAD+. ATP + Nicotinate D-ribonucleotide <=> Diphosphate + Deamino-NAD+ (R03005, EC 2.7.7.18). Catalysed by nicotinate-nucleotide adenylyltransferase: nadD (PP_4810).
(5) Deamino-NAD+ => NAD+. ATP + Deamino-NAD+ + Ammonia <=> AMP + Diphosphate + NAD+ (R00189, EC 6.3.1.5). Catalysed by NAD+ synthase: nadE (PP_4869).

Further reactions
Succinate semialdehyde => Succinate. Succinate semialdehyde + NAD+ + H2O <=> Succinate + NADH + H+ (R00713, EC 1.2.1.16, 1.2.1.24). Catalysed by succinate-semialdehyde dehydrogenase / glutarate-semialdehyde dehydrogenase: gabD-I (PP_0213), sad-I (PP_2488), gabD-II (PP_4422); succinate-semialdehyde dehydrogenase: sad-II (PP_3151).
Succinate semialdehyde => Succinate. Succinate semialdehyde + NADP+ + H2O <=> Succinate + NADPH + H+ (R00714, EC 1.2.1.16, 1.2.1.79). Catalysed by succinate-semialdehyde dehydrogenase / glutarate-semialdehyde dehydrogenase: gabD-I, sad-I, gabD-II; succinate-semialdehyde dehydrogenase: sad-II.
Nicotinate D-ribonucleotide <=> Nicotinate. Nicotinate D-ribonucleotide + Diphosphate + ADP + Orthophosphate <=> Nicotinate + 5-Phospho-alpha-D-ribose 1-diphosphate + ATP + H2O + H+ (R01724, EC 6.3.4.21). Catalysed by nicotinate phosphoribosyltransferase: pncB (PP_4868).
Nicotinate D-ribonucleotide => Nicotinate D-ribonucleoside. Nicotinate D-ribonucleotide + H2O <=> Nicotinate D-ribonucleoside + Orthophosphate (R03346, EC 3.1.3.5). Catalysed by 5'-nucleotidase: ushA (PP_1414), PP_2531; 5'/3'-nucleotidase: surE (PP_1620).
Deamino-NAD+ => Nicotinate D-ribonucleotide. Deamino-NAD+ + H2O <=> AMP + Nicotinate D-ribonucleotide (R03004, EC 3.6.1.22, 3.6.1.9). Catalysed by NAD+ diphosphatase: nudC (PP_4029); nucleoside triphosphate diphosphatase: mazG (PP_1657).
NAD+ => Nicotinamide. NAD+ + H2O <=> Nicotinamide + ADP-ribose (R00102, EC 3.2.2.5). Catalysed by NAD(P)(+) glycohydrolase toxin Tse6: PP_3103.
NAD+ => Nicotinamide D-ribonucleotide. NAD+ + H2O <=> AMP + Nicotinamide D-ribonucleotide (R00103, EC 3.6.1.22, 3.6.1.9). Catalysed by NAD+ diphosphatase: nudC; nucleoside triphosphate diphosphatase: mazG.
Nicotinamide D-ribonucleotide <=> NAD+. ATP + Nicotinamide D-ribonucleotide <=> Diphosphate + NAD+ (R00137, EC 2.7.7.18). Catalysed by nicotinate-nucleotide adenylyltransferase: nadD.
NAD+ => NADP+. ATP + NAD+ <=> ADP + NADP+ (R00104, EC 2.7.1.23). Catalysed by NAD+ kinase: ppnK (PP_2012).
NAD+ <=> NADP+. NADPH + NAD+ <=> NADP+ + NADH (R00112, EC 1.6.1.1). Catalysed by NAD(P) transhydrogenase: sthA (PP_2151).
NAD+ => Nicotinamide. NAD+ + Histone N6-acetyl-L-lysine + H2O <=> Nicotinamide + Histone-L-lysine + O-Acetyl-ADP-ribose + H+ (R10633, EC 2.3.1.286). Catalysed by NAD-dependent protein deacetylase/lipoamidase: PP_5402.
NAD+ => Nicotinamide. NAD+ + Protein N6-acetyl-L-lysine + H2O <=> Nicotinamide + Protein lysine + O-Acetyl-ADP-ribose + H+ (R10634, EC 2.3.1.286). Catalysed by NAD-dependent protein deacetylase/lipoamidase: PP_5402.
NAD+ <=> NADP+. NADPH + NAD+ + H+ <=> NADP+ + NADH + H+ (R13176, EC 7.1.1.1). Catalysed by proton-translocating NAD(P)+ transhydrogenase subunit alpha: pntAA (PP_0156), pntAB (PP_5747); proton-translocating NAD(P)+ transhydrogenase subunit beta: pntB (PP_0155).
Nicotinamide D-ribonucleotide => Nicotinate D-ribonucleotide. Nicotinamide D-ribonucleotide + H2O <=> Nicotinate D-ribonucleotide + Ammonia (R02322, EC 3.5.1.42). Catalysed by nicotinamide-nucleotide amidase: pncC (PP_1628).
Nicotinamide D-ribonucleotide => Nicotinamide-beta-riboside. Nicotinamide D-ribonucleotide + H2O <=> Nicotinamide-beta-riboside + Orthophosphate (R02323, EC 3.1.3.5). Catalysed by 5'-nucleotidase: ushA, PP_2531; 5'/3'-nucleotidase: surE.

Modules complete in this genome
NAD biosynthesis, aspartate => quinolinate => NAD (M00115)
Nicotinate degradation, nicotinate => fumarate (M00622)
